CoA synthesis in Escherichia coli CFT073
Subsystem of AGORA2 Escherichia coli CFT073, a genome-scale metabolic model of Escherichia coli CFT073, version 2.01. It holds 13 reactions and 11 genes.

1. ATP:Pantothenate 4-Phosphotransferase (r0578), EC 2.7.1.33
   ATP + pantetheine ⇌ ADP + H+ + Pantetheine 4-phosphate  (cytosol)
   Genes: 199310.4.4633_7.peg

2. Phosphopantetheine Adenylyltransferase (Ec 2.7.7.3) (PTPAT)
   ATP + H+ + Pantetheine 4-phosphate → Dephospho-CoA + Diphosphate  (cytosol)
   Genes: 199310.4.4183_15.peg

3. Dephospho Coenzyme A Kinase (DPCOAK), EC 2.7.1.24
   ATP + Dephospho-CoA → ADP + CoA + H+  (cytosol)
   Genes: 199310.4.117_12.peg

4. 2 dehydropantoate formaldehyde lyase 3 methyl 2 oxobutanoate forming (2DHPL)
   2-Dehydropantoate ⇌ 3-methyl-2-oxobutanoate + formaldehyde  (cytosol)
   Genes: C_RS23500

5. 3-methyl-2-oxobutanoate hydroxymethyltransferase (MOHMT), EC 2.1.2.11
   3-methyl-2-oxobutanoate + H2O + 5,10-Methylenetetrahydrofolate → 2-Dehydropantoate + 5,6,7,8-Tetrahydrofolate  (cytosol)
   Genes: 199310.4.157.peg

6. 2-dehydropantoate 2-reductase (DPR), EC 1.1.1.169
   2-Dehydropantoate + H+ + NADPH → NADP+ + (R)-Pantoate  (cytosol)
   Genes: 199310.4.504.peg

7. pantothenate synthase (PANTS), EC 6.3.2.1
   beta-alanine + ATP + (R)-Pantoate → AMP + H+ + (R)-Pantothenate + Diphosphate  (cytosol)
   Genes: 199310.4.156.peg

8. Pantothenate Kinase (PNTK), EC 2.7.1.33
   ATP + (R)-Pantothenate → D-4-Phosphopantothenate + ADP + H+  (cytosol)
   Genes: 199310.4.4633_7.peg

9. Phosphopantothenate-Cysteine Ligase (PPNCL3), EC 6.3.2.-, 6.3.2.5
   D-4-Phosphopantothenate + ATP + L-cysteine → N-((R)-4-Phosphopantothenoyl)-L-cysteine + AMP + H+ + Diphosphate  (cytosol)
   Genes: C_RS21065

10. Phosphopantothenoylcysteine Decarboxylase (PPCDC), EC 4.1.1.36
   N-((R)-4-Phosphopantothenoyl)-L-cysteine + H+ → CO2 + Pantetheine 4-phosphate  (cytosol)
   Genes: 199310.4.4188.peg

11. (R)-4-Phosphopantothenate:L-Cysteine Ligase Ec:6.3.2.5 (r0671)
   D-4-Phosphopantothenate + CTP + L-cysteine → N-((R)-4-Phosphopantothenoyl)-L-cysteine + CMP + H+ + Diphosphate  (cytosol)
   Genes: 199310.4.4188.peg

12. acyl-carrier protein synthase (ACPS1), EC 2.7.8.7
   apoprotein + CoA → acyl carrier protein + H+ + adenosine 3,5-bismonophosphate(4-)  (cytosol)
   Genes: C_RS14650

13. [acyl-carrier-protein] phosphodiesterase (ACPpds), EC 3.1.4.14
   acyl carrier protein + H2O → apoprotein + H+ + Pantetheine 4-phosphate  (cytosol)
   Genes: C_RS02370

Genes: C_RS23500, C_RS14650, C_RS02370, 199310.4.117_12.peg, 199310.4.504.peg, 199310.4.157.peg, 199310.4.156.peg, 199310.4.4633_7.peg, 199310.4.4188.peg, C_RS21065, 199310.4.4183_15.peg